Starch and sucrose metabolism in Rothia dentocariosa ATCC 17931
Subsystem of KBase model GCF_000164695.2, a genome-scale metabolic model of Rothia dentocariosa ATCC 17931. It holds 5 reactions and 5 genes.
The model file names no subsystems; reactions are grouped by the subsystem or pathway that their identifiers have in BiGG, VMH, KEGG or MetaCyc, so a group may be only a fragment of its pathway.

1. beta-D-Glucose 1-phosphate 1,6-phosphomutase (rxn01967_c0), EC 5.4.2.6
   beta-D-Glucose 1-phosphate <=> beta-D-Glucose 6-phosphate  (cytosol)
   Genes: HMPREF0733_RS02535

2. alpha,alpha-Trehalose-6-phosphate phosphoglucohydrolase (rxn00606_c0), EC 3.2.1.122, 3.2.1.93
   H2O + Trehalose 6-phosphate <=> D-Glucose + D-glucose-6-phosphate  (cytosol)
   Genes: HMPREF0733_RS05585

3. Maltodextrin glucosidase (maltotriose) (rxn05746_c0), EC 2.4.1.8, 3.2.1.20
   H2O + Amylotriose <=> D-Glucose + Maltose  (cytosol)
   Genes: HMPREF0733_RS01040 and HMPREF0733_RS01035

4. maltose glucohydrolase (rxn00022_c0), EC 3.2.1.20
   H2O + Maltose => 2 D-Glucose  (cytosol)
   Genes: HMPREF0733_RS01040 and HMPREF0733_RS01035

5. Sucrose 6-phosphate fructohydrolase (rxn02760_c0), EC 3.2.1.26
   H2O + 6-Phosphosucrose <=> D-glucose-6-phosphate + D-Fructose  (cytosol)
   Genes: HMPREF0733_RS01600